Organism: Homo sapiens
Category: Metabolite Pathway / Metabolic

Summary:
A triglyceride (TG, triacylglycerol, TAG, or triacylglyceride) is an ester derived from glycerol and three fatty acids. Triglycerides are the main constituents of body fat in humans and other animals, as well as vegetable fat. They are also present in the blood to enable the bidirectional transference of adipose fat and blood glucose from the liver, and are a major component of human skin oils. (Wikipedia) De novo biosynthesis of triglycerides is also known as the phosphatidic acid pathway, and it is mainly associated with the liver and adipose tissue. All membrane-localized enzymes are coloured dark green in the image. First, dihydroxyacetone phosphate (or glycerone phosphate) from glycolysis is used by the cytosolic enzyme glycerol-3-phosphate dehydrogenase [NAD(+)] to synthesize sn-glycerol 3-phosphate. Second, the mitochondrial outer membrane enzyme glycerol-3-phosphate acyltransferase esterifies an acyl-group to the sn-1 position of sn-glycerol 3-phosphate to form 1-acyl-sn-glycerol 3-phosphate (lysophosphatidic acid or LPA). The next three steps are localized to the endoplasmic reticulum membrane. The enzyme 1-acyl-sn-glycerol-3-phosphate acyltransferase converts LPA into phosphatidic acid (1,2-diacyl-sn-glycerol 3-phosphate) by esterifying an acyl-group to the sn-2 position of the glycerol backbone. Next, magnesium-dependent phosphatidate phosphatase catalyzes the conversion of phosphatidic acid into diacylglycerol. Last, the enzyme diacylglycerol O-acyltransferase synthesizes triacylglycerol from diacylglycerol and a fatty acyl-CoA.

Reactions and transport:
1. NADH + Dihydroxyacetone phosphate + Hydrogen Ion => NAD + Glycerol 3-phosphate; enzyme: Glycerol-3-phosphate dehydrogenase [NAD(+)], cytoplasmic (GPD1)
2. Docosadienoyl-CoA + Glycerol 3-phosphate => Coenzyme A + LPA(22:2(13Z,16Z)/0:0); enzyme: Glycerol-3-phosphate acyltransferase 1, mitochondrial (GPAM)
3. LPA(22:2(13Z,16Z)/0:0) + Meadoyl-CoA => Coenzyme A + PA(22:2(13Z,16Z)/20:3(5Z,8Z,11Z)); enzyme: 1-acyl-sn-glycerol-3-phosphate acyltransferase alpha (AGPAT1)
4. Water + PA(22:2(13Z,16Z)/20:3(5Z,8Z,11Z)) => Phosphate + DG(22:2(13Z,16Z)/20:3(5Z,8Z,11Z)/0:0); enzyme: Phosphatidate phosphatase LPIN1 (LPIN1)
5. Stearidonoyl-CoA + DG(22:2(13Z,16Z)/20:3(5Z,8Z,11Z)/0:0) => Coenzyme A + TG(22:2(13Z,16Z)/20:3(5Z,8Z,11Z)/18:4(6Z,9Z,12Z,15Z)); enzyme: Diacylglycerol O-acyltransferase 1 (DGAT1)

Linked pathways:
Glycolysis via Dihydroxyacetone phosphate

Proteins:
Glycerol-3-phosphate acyltransferase 1, mitochondrial (GPAM, Q9HCL2); Glycerol-3-phosphate dehydrogenase [NAD(+)], cytoplasmic (GPD1, P21695); 1-acyl-sn-glycerol-3-phosphate acyltransferase alpha (AGPAT1, Q99943); Diacylglycerol O-acyltransferase 1 (DGAT1, O75907); Phosphatidate phosphatase LPIN1 (LPIN1, Q14693)

Metabolites:
Coenzyme A; DG(22:2(13Z,16Z)/20:3(5Z,8Z,11Z)/0:0); Dihydroxyacetone phosphate; Docosadienoyl-CoA; Glycerol 3-phosphate; Hydrogen Ion; LPA(22:2(13Z,16Z)/0:0); Meadoyl-CoA; NAD; NADH; PA(22:2(13Z,16Z)/20:3(5Z,8Z,11Z)); Phosphate; Stearidonoyl-CoA; TG(22:2(13Z,16Z)/20:3(5Z,8Z,11Z)/18:4(6Z,9Z,12Z,15Z)); Water

References:
PMID 18238778, PMID 21873652, PMID 16214399, PMID 8944226, PMID 24549054, PMID 7772607, PMID 14702039, PMID 17974005

Pathway: De Novo Triacylglycerol Biosynthesis TG(22:2(13Z,16Z)/20:3(5Z,8Z,11Z)/18:4(6Z,9Z,12Z,15Z)) (SMP0025088, PW025963)